One subsystem of Lactobacillus casei strain BM-LC14617 (Tjmoutinho/Lactobacillus), a genome-scale metabolic model of Lacticaseibacillus casei: 11 reactions and 8 genes.
The model file names no subsystems; reactions are grouped by the subsystem or pathway that their identifiers have in BiGG, VMH, KEGG or MetaCyc, so a group may be only a fragment of its pathway.

reaction | equation | compartment | EC | gene rule | PMID
ATP:L-glutamate 5-phosphotransferase | ATP + L-Glutamate ⇌ ADP + L-Glutamyl 5-phosphate | cytosol | 2.7.2.11 | 1582__SBML_DOT1SBML_DOT__peg_._2615 | -
L-glutamate-5-semialdehyde:NADP+ 5-oxidoreductase (phosphorylating) | NADPH + H+ + L-Glutamyl 5-phosphate → NADP + Phosphate + L-Glutamate5-semialdehyde | cytosol | 1.2.1.41 | 1582__SBML_DOT1SBML_DOT__peg_._2614 | -
L-glutamate 5-semialdehyde dehydratase (spontaneous) | L-Glutamate5-semialdehyde → H2O + H+ + 1-Pyrroline-5-carboxylate | cytosol | - | - | -
L-Proline:NADP+ 5-oxidoreductase | NADP + L-Proline ⇌ NADPH + 2 H+ + 1-Pyrroline-5-carboxylate | cytosol | 1.5.1.2 | 1582__SBML_DOT1SBML_DOT__peg_._529 | -
L-Proline:NAD+ 5-oxidoreductase | NAD + L-Proline ⇌ NADH + 2 H+ + 1-Pyrroline-5-carboxylate | cytosol | 1.5.1.2 | 1582__SBML_DOT1SBML_DOT__peg_._529 | -
L-Ornithine:2-oxo-acid aminotransferase | L-Glutamate + L-Glutamate5-semialdehyde → 2-Oxoglutarate + Ornithine | cytosol | 2.6.1.13 | - | -
L-ornithine carboxy-lyase (putrescine-forming) | Ornithine + H+ → CO2 + Putrescine | cytosol | 4.1.1.17 | 1582__SBML_DOT1SBML_DOT__peg_._2594 or 1582__SBML_DOT1SBML_DOT__peg_._357 | -
L-Arginine:4-aminobutanoate amidinotransferase | L-Arginine + GABA ⇌ Ornithine + 4-Guanidinobutanoate | cytosol | 2.1.4.1 | 1582__SBML_DOT1SBML_DOT__peg_._1119 | -
gamma-glutamyl-gamma aminobutyric acid dehydrogenase | H2O + NADP + gamma-glutamyl-gamma-butyraldehyde → NADPH + 2 H+ + gamma-Glutamyl-GABA | cytosol | 1.2.1.- | 1582__SBML_DOT1SBML_DOT__peg_._354 | -
4-aminobutanal:NAD+ 1-oxidoreductase | H2O + NAD + 4-Aminobutanal → NADH + 2 H+ + GABA | cytosol | 1.2.1.-, 1.2.1.19, 1.2.1.3 | 1582__SBML_DOT1SBML_DOT__peg_._354 or 1582__SBML_DOT1SBML_DOT__peg_._1532 | -
rxn05126 | H2O + NAD + gamma-glutamyl-gamma-butyraldehyde → NADH + 2 H+ + gamma-Glutamyl-GABA | cytosol | 1.2.1.- | 1582__SBML_DOT1SBML_DOT__peg_._354 | -

Subsystem: Arginine and proline metabolism